N-glycan degradation in Streptococcus mutans TCI 138
Subsystem of AGORA2 Streptococcus mutans TCI 138, a genome-scale metabolic model of Streptococcus mutans TCI 138, version 2.01. It holds 4 reactions and 2 genes.

reaction | equation | compartment | EC | gene rule | PMID
ANANBGANANT: CMP-N-acetylneuraminate:alpha-N-acetylneuraminyl-2,3-beta-D-galactoside alpha-2,8-N-acetylneuraminyltransferase | CMP-N-acetyl-beta-neuraminate(2-) + alpha-N-acetylneuraminosyl-(2->3)-beta-D-galactosyl-(1->4)-beta-D-glucosylceramide(1-) <-> CMP + GD3 + H+ | cytosol | - | K77_RS0102455 | -
ANANGAANT: CMP-N-acetylneuraminate:alpha-N-acetylneuraminyl-2,3-beta-D-galactoside alpha-2,8-N-acetylneuraminyltransferase | alpha-N-Acetylneuraminyl-2,3-beta-D-galactosyl-R + CMP-N-acetyl-beta-neuraminate(2-) <-> alpha-N-Acetylneuraminyl-2,8-alpha-N-acetylneuraminyl-2,3-beta-D- galactosyl-R + CMP + H+ | cytosol | - | K77_RS0102455 | -
ANH: Acylneuraminyl hydrolase | N-acetylneuraminate + GT1b <-> GQ1 + H2O | cytosol | - | K77_RS0104175 | -
ANMNLH: Acylneuraminyl hydrolase | N-acetylneuraminate + D-galactosyl-N-acylsphingosine + H+ <-> N-Acetylneuraminyl-Galactosylceramide + H2O | cytosol | - | K77_RS0104175 | -

Genes: K77_RS0102455, K77_RS0104175